One subsystem of iYL1228 strain model iKP_HM1190, a genome-scale metabolic model of Klebsiella pneumoniae strain iKP_HM1190: 6 reactions and 4 genes.

1. 4-(2-Aminoethyl)-1,2-benzenediol:oxygen oxidoreductase(deaminating)(flavin-containing), EC 1.4.3.21, 1.4.3.4, 1.4.9.2
   Dopamine + H2O + O2 → 3,4-Dihydroxyphenylacetaldehyde + Hydrogen peroxide + Ammonium  (periplasm)
   Genes: KPHM_03884

2. NADH:flavorubredoxin oxidoreductase, EC 1.7.1.14
   H+ + NADH + 2 Nitric oxide → H2O + Nitrous oxide + NAD+  (cytosol)
   Genes: KPHM_03239 and KPHM_03240

3. Nitric oxide dioxygenase, EC 1.14.12.17
   NADH + 2 Nitric oxide + 2 O2 → H+ + NAD+ + 2 Nitrate  (cytosol)
   Genes: KPHM_01989

4. Nitric oxide dioxygenase, EC 1.14.12.17
   NADPH + 2 Nitric oxide + 2 O2 → H+ + NADP+ + 2 Nitrate  (cytosol)
   Genes: KPHM_01989

5. Phenethylamine oxidase, EC 1.4.3.21, 1.4.3.22, 1.4.3.4
   H2O + O2 + Phenethylamine → Hydrogen peroxide + Ammonium + Phenylacetaldehyde  (periplasm)
   Genes: KPHM_03884

6. Tyramine:oxygen oxidoreductase(deaminating)(flavin-containing) (periplasm), EC 1.4.3.21, 1.4.3.22, 1.4.3.4
   H2O + O2 + Tyramine → 4-Hydroxyphenylacetaldehyde + Hydrogen peroxide + Ammonium  (periplasm)
   Genes: KPHM_03884

Subsystem: Nitrogen Metabolism